ModelinRefCondition_sucsal_c (bgoli/cbmpy-dev): Glycolysis / Gluconeogenesis
Organism: an organism or community that the file does not name
22 reactions.
The model file names no subsystems; reactions are grouped by the subsystem or pathway that their identifiers have in BiGG, VMH, KEGG or MetaCyc, so a group may be only a fragment of its pathway.

reaction | equation | compartment | EC | gene rule | PMID
Glucokinase | ATP + D-Glucose → ADP + H+ + D-Glucose 6-phosphate | cytosol | - | - | -
enolase | D-Glycerate 2-phosphate ⇌ H2O + Phosphoenolpyruvate | cytosol | 4.2.1.11 | - | -
pyruvate kinase | ADP + H+ + Phosphoenolpyruvate → ATP + Pyruvate | cytosol | 2.7.1.40 | - | -
pyruvate dehydrogenase | NAD+ + CoA + Pyruvate → NADH + CO2 + Acetyl-CoA | cytosol | 1.2.1, 1.2.1.51, 1.2.4.1 | - | -
phosphoenolpyruvate synthase | ATP + H2O + Pyruvate → 2 H+ + Phosphate + AMP + Phosphoenolpyruvate | cytosol | 2.7.9.2 | - | -
Pyruvate-ferredoxin oxidoreductase | CoA + Pyruvate + 2 Oxidized ferredoxin → H+ + CO2 + Acetyl-CoA + 2 Reduced ferredoxin | cytosol | 1.2.7.1, 1.2.7.11 | - | -
phosphoglycerate mutase | D-Glycerate 2-phosphate ⇌ 3-Phospho-D-glycerate | cytosol | 5.4.2.1, 5.4.2.11, 5.4.2.12 | - | -
phosphoglycerate kinase | ATP + 3-Phospho-D-glycerate ⇌ ADP + 3-Phospho-D-glyceroyl phosphate | cytosol | 2.7.2.3 | - | -
glyceraldehyde-3-phosphate dehydrogenase (NAD(P)+) (phosphorylating) | H+ + NADPH + 3-Phospho-D-glyceroyl phosphate → NADP+ + Phosphate + Glyceraldehyde 3-phosphate | cytosol | 1.2.1.13, 1.2.1.59 | - | -
triose-phosphate isomerase | Dihydroxyacetone phosphate ⇌ Glyceraldehyde 3-phosphate | cytosol | 5.3.1.1 | - | -
fructose-bisphosphate aldolase | D-Fructose 1,6-bisphosphate ⇌ Glyceraldehyde 3-phosphate + Dihydroxyacetone phosphate | cytosol | 4.1.2.13 | - | -
Diphosphoglyceromutase | 3-Phospho-D-glyceroyl phosphate ⇌ H+ + 2,3-Disphospho-D-glycerate | cytosol | 5.4.2.4 | - | -
hexokinase (D-glucose_ATP) | ATP + D-Glucose → ADP + D-Glucose 6-phosphate + H+ | cytosol | 2.7.1.1, 2.7.1.2 | - | -
Glucose-6-phosphate isomerase | D-Glucose 6-phosphate ⇌ D-Fructose 6-phosphate | cytosol | 5.3.1.9 | - | -
Phosphofructokinase | ATP + D-Fructose 6-phosphate → ADP + H+ + D-Fructose 1,6-bisphosphate | cytosol | 2.7.1.11 | - | -
fructose-bisphosphatase | H2O + D-Fructose 1,6-bisphosphate → Phosphate + D-Fructose 6-phosphate | cytosol | 3.1.3.11 | - | -
alcohol dehydrogenase (ethanol, NADP) | NADP+ + Ethanol ⇌ H+ + NADPH + Acetaldehyde | cytosol | 1.1.1.1, 1.1.1.184, 1.1.1.2 | - | -
glycogen phosphorylase | Phosphate + Glycogen → D-Glucose 1-phosphate | cytosol | - | - | -
glucose-1-phosphate adenylyltransferase | ATP + H+ + D-Glucose 1-phosphate → Diphosphate + ADPglucose | cytosol | 2.7.7.27 | - | -
glycogen synthase (ADPGlc) | ADPglucose → ADP + H+ + Glycogen | cytosol | 2.4.1.21 | - | -
1,4-alpha-glucan branching enzyme (glycogen -> bglycogen) | Glycogen → branching glycogen | cytosol | 2.4.1.18 | - | -
glycogen phosphorylase | Phosphate + branching glycogen → D-Glucose 1-phosphate | cytosol | 2.4.1.1 | - | -